Path2Models BMID000000141619: Zeatin biosynthesis
Organism: Amycolicicoccus subflavus (strain DSM 45089 / DQS3-9A1)
1 reaction and 1 gene.
The model assigns no subsystems; reactions are grouped by the KEGG pathway of their KEGG reaction, so a group may be only a fragment of its pathway. Arrows are two-way because the pipeline did not curate directions.

- Dimethylallyl diphosphate + polynucleotide <-> diphosphate(3-) + tRNA containing 6-isopentenyladenosine in the intracellular. delta2-isopentenyl-diphosphate:tRNA isopentenyltransferase (EC 2.5.1.75, 2.5.1.8), encoded by AS9A_1714.